SRR9205575.asm1 (Gibbons-Lab/2021_microbiome_course_data): Reactions with no subsystem
Organism: an organism or community that the file does not name
42 reactions and 32 genes.

1. Aryl alcohol dehydrogenase
   Nicotinamide adenine dinucleotide - reduced + Phenylacetaldehyde ⇌ Nicotinamide adenine dinucleotide + Phenylethyl alcohol  (cytosol)
   Genes: k141_95_134

2. Phosphoadenylyl selenate reductase  thioredoxin
   3'-Phosphoadenylylselenate + Reduced thioredoxin → 2 H+ + Adenosine 3',5'-bisphosphate + Selenite + Oxidized thioredoxin  (cytosol)
   Genes: k141_15_42 or k141_96_63

3. Phosphomethylpyrimidine synthase
   5-amino-1-(5-phospho-D-ribosyl)imidazole + S-Adenosyl-L-methionine → 4-Amino-2-methyl-5-phosphomethylpyrimidine + Carbon monoxide + 5'-Deoxyadenosine + Formate + H+ + L-Methionine  (cytosol)
   Genes: k141_68_128

4. 4-amino-5-hydroxymethyl-2-methylpyrimidine 5-phosphotransferase (ATP)
   4-Amino-2-methyl-5-phosphomethylpyrimidine + ATP → 2-Methyl-4-amino-5-hydroxymethylpyrimidine diphosphate + ADP + H+  (cytosol)

5. Biomass reaction
   0.000223 10-Formyltetrahydrofolate + 0.513689 L-Alanine + 0.000223 S-Adenosyl-L-methionine + 0.295792 L-Arginine + 0.241055 L-Asparagine + 0.241055 L-Aspartate + 54.1248 ATP + 0.005205 Calcium + 0.005205 Chloride + 0.000576 Coenzyme A + 0.0001 Co2+ + 0.133508 CTP + 0.000709 Copper + 0.09158 L-Cysteine + 0.026166 DATP + 0.027017 DCTP + 0.027017 DGTP + 0.026166 DTTP + 0.000223 Flavin adenine dinucleotide oxidized + 0.006715 Fe2+ + 0.007808 Iron (Fe3+) + 0.26316 L-Glutamine + 0.26316 L-Glutamate + 0.612638 Glycine + 0.215096 GTP + 48.6015 H2O + 0.094738 L-Histidine + 0.290529 L-Isoleucine + 0.195193 Potassium + 0.450531 L-Leucine + 0.343161 L-Lysine + 0.153686 L-Methionine + 0.008675 Magnesium + 0.000223 5,10-Methylenetetrahydrofolate + 0.000691 Manganese + 0.0001 Menaquinol 8 + 0.001831 Nicotinamide adenine dinucleotide + 0.000447 Nicotinamide adenine dinucleotide phosphate + 0.185265 L-Phenylalanine + 0.221055 L-Proline + 0.000223 Pyridoxal 5'-phosphate + 0.000223 Riboflavin C17H20N4O6 + 0.215792 L-Serine + 0.004338 Sulfate + 0.000223 5,6,7,8-Tetrahydrofolate + 0.000223 Thiamine diphosphate + 0.253687 L-Threonine + 0.056843 L-Tryptophan + 0.137896 L-Tyrosine + 0.1 Undecaprenyl-diphospho-N-acetylmuramoyl-(N-acetylglucosamine)-L-ala-D-glu-meso-2,6-diaminopimeloyl-D-ala-D-ala + 0.144104 UTP + 0.423162 L-Valine + 0.000341 Zinc → 53.95 ADP + 53.95 H+ + 53.9457 Phosphate + 0.773903 Diphosphate  (cytosol)

6. Anthranilate synthase (NH3)
   Chorismate + Ammonia → Anthranilate + H2O + Pyruvate  (cytosol)
   Genes: k141_52_53 and k141_52_54

7. Pyruvate acetaldehydetransferase (decarboxylating)
   2 H+ + Pyruvate + Thiamine diphosphate → 2-(alpha-Hydroxyethyl)thiamine diphosphate + CO2  (cytosol)
   Genes: k141_69_6 and k141_71_87

8. 2-aceto-2-hydroxybutanoate synthase
   2-(alpha-Hydroxyethyl)thiamine diphosphate + 2-Oxobutanoate → (S)-2-Aceto-2-hydroxybutanoate + H+ + Thiamine diphosphate  (cytosol)
   Genes: k141_69_6 and k141_71_87

9. PDC
   2-(alpha-Hydroxyethyl)thiamine diphosphate ⇌ Acetaldehyde + Thiamine diphosphate  (cytosol)

10. Acetolactate synthase
   2-(alpha-Hydroxyethyl)thiamine diphosphate + Pyruvate → (S)-2-Acetolactate + H+ + Thiamine diphosphate  (cytosol)
   Genes: k141_69_6 and k141_71_87

11. L-aspartate oxidase (deaminating; oxaloacetate)
   L-Aspartate + H2O + O2 → Hydrogen peroxide + H+ + Ammonia + Oxaloacetate  (cytosol)
   Genes: k141_92_156

12. CTP synthase (NH3)
   ATP + Ammonia + UTP → ADP + CTP + H+ + Phosphate  (cytosol)
   Genes: k141_86_10

13. FGFT
   N2-Formyl-N1-(5-phospho-D-ribosyl)glycinamide + 2 H+ + 5,6,7,8-Tetrahydrofolate → N1-(5-Phospho-D-ribosyl)glycinamide + H2O + 5,10-Methenyltetrahydrofolate  (cytosol)
   Genes: k141_68_181 or k141_92_303

14. Flavodoxin reductase (NADPH), EC 1.19.1.1
   Flavodoxin (oxidized) - obsolete + H+ + Nicotinamide adenine dinucleotide phosphate - reduced → Flavodoxin (reduced) - obsolete + Nicotinamide adenine dinucleotide phosphate  (cytosol)
   Genes: k141_41_216 or k141_52_38

15. Aldose 1 epimerase
   D-Galactose ⇌ Alpha D galactose  (cytosol)
   Genes: k141_41_189

16. Galactokinase
   Alpha D galactose + ATP → ADP + Alpha-D-Galactose 1-phosphate + H+  (cytosol)
   Genes: k141_41_191

17. Glutamine synthetase
   ATP + L-Glutamate + Ammonia → ADP + L-Glutamine + Phosphate  (cytosol)
   Genes: k141_52_63 or k141_68_269

18. Glutamyl tRNA synthetase
   ATP + L-Glutamate + TRNA (Glu) → AMP + L-Glutamyl-tRNA(Glu) + Diphosphate  (cytosol)
   Genes: k141_89_19

19. Glycine oxidase
   Glycine + H2O + O2 → Glyoxylate + Hydrogen peroxide + H+ + Ammonia  (cytosol)
   Genes: k141_68_129

20. Histidinol dehydrogenase
   L-Histidinol + Nicotinamide adenine dinucleotide → 2 H+ + L-Histidinal + Nicotinamide adenine dinucleotide - reduced  (cytosol)
   Genes: k141_24_364

21. Histidinal dehydrogenase
   H2O + L-Histidinal + Nicotinamide adenine dinucleotide → H+ + L-Histidine + Nicotinamide adenine dinucleotide - reduced  (cytosol)
   Genes: k141_24_364

22. Hydroxymethylbilane synthase
   H2O + 4 Porphobilinogen → 4 H+ + Hydroxymethylbilane + 4 Ammonia  (cytosol)

23. 2C-methyl-D-erythritol 2,4 cyclodiphosphate dehydratase (FRDX)
   2-C-methyl-D-erythritol 2,4-cyclodiphosphate + 2 Reduced ferredoxin + H+ → 2 Oxidized ferredoxin + 1-hydroxy-2-methyl-2-(E)-butenyl 4-diphosphate + H2O  (cytosol)
   Genes: k141_57_54

24. NADH peroxidase, EC 1.11.1.1
   Hydrogen peroxide + H+ + Nicotinamide adenine dinucleotide - reduced → 2 H2O + Nicotinamide adenine dinucleotide  (cytosol)
   Genes: k141_44_2 or (k141_19_53 and k141_19_54)

25. NADH oxidase, EC 1.6.3.1, 1.6.3.3
   H+ + Nicotinamide adenine dinucleotide - reduced + O2 → Hydrogen peroxide + Nicotinamide adenine dinucleotide  (cytosol)
   Genes: k141_44_2

26. Naphthoate synthase a
   H+ + O-Succinylbenzoyl-CoA → 1,4-Dihydroxy-2-naphthoyl-CoA + H2O  (cytosol)
   Genes: k141_24_252

27. Naphthoate synthase b
   1,4-Dihydroxy-2-naphthoyl-CoA + H2O → Coenzyme A + 1,4-Dihydroxy-2-naphthoate + H+  (cytosol)

28. Pyrodoxine-5-phosphate synthase a
   Nicotinamide adenine dinucleotide + O-Phospho-4-hydroxy-L-threonine → 2-Amino-3-oxo-4-phosphonooxybutyrate + H+ + Nicotinamide adenine dinucleotide - reduced  (cytosol)
   Genes: k141_97_56

29. Pyrodoxine-5-phosphate synthase b
   2-Amino-3-oxo-4-phosphonooxybutyrate + H+ → 3-Amino-2-oxopropyl phosphate + CO2  (cytosol)

30. Pyrodoxine-5-phosphate synthase c
   3-Amino-2-oxopropyl phosphate + 1-deoxy-D-xylulose 5-phosphate ⇌ 2 H2O + H+ + Pyridoxine 5'-phosphate + Phosphate  (cytosol)
   Genes: k141_16_70

31. Prenyl transferase
   Farnesyl diphosphate + 4 Isopentenyl diphosphate → All-trans-Heptaprenyl diphosphate + 4 Diphosphate  (cytosol)
   Genes: k141_92_216

32. Tryptophan synthase
   C'-(3-Indolyl)-glycerol 3-phosphate → Glyceraldehyde 3-phosphate + Indole  (cytosol)
   Genes: k141_52_49 and k141_52_55

33. Tryptophan synthase
   Indole + L-Serine ⇌ H2O + L-Tryptophan  (cytosol)
   Genes: k141_52_49 and k141_52_55

34. Aromatic amino acid aminotransferase phenylalanine
   Indolepyruvate + L-Phenylalanine ⇌ Phenylpyruvate + L-Tryptophan  (cytosol)
   Genes: k141_81_32

35. Aromatic amino acid aminotransferase phenylalanine
   4-Methyl-2-oxopentanoate + L-Phenylalanine ⇌ L-Leucine + Phenylpyruvate  (cytosol)
   Genes: k141_81_32

36. Aromatic amino acid aminotransferase tryptophan
   4-Methyl-2-oxopentanoate + L-Tryptophan ⇌ Indolepyruvate + L-Leucine  (cytosol)
   Genes: k141_81_32

37. Aromatic amino acid aminotransferase tryptophan
   (S)-3-Methyl-2-oxopentanoate + L-Tryptophan ⇌ L-Isoleucine + Indolepyruvate  (cytosol)
   Genes: k141_81_32

38. Aromatic amino acid aminotransferase phenylalanine
   (S)-3-Methyl-2-oxopentanoate + L-Phenylalanine ⇌ L-Isoleucine + Phenylpyruvate  (cytosol)
   Genes: k141_81_32

39. Aromatic amino acid aminotransferase tyrosine
   (S)-3-Methyl-2-oxopentanoate + L-Tyrosine ⇌ 3-(4-Hydroxyphenyl)pyruvate + L-Isoleucine  (cytosol)
   Genes: k141_81_32

40. Aromatic amino acid aminotransferase tyrosine
   4-Methyl-2-oxopentanoate + L-Tyrosine ⇌ 3-(4-Hydroxyphenyl)pyruvate + L-Leucine  (cytosol)
   Genes: k141_81_32

41. Aromatic amino acid aminotransferase tyrosine
   Phenylpyruvate + L-Tyrosine ⇌ 3-(4-Hydroxyphenyl)pyruvate + L-Phenylalanine  (cytosol)
   Genes: k141_81_32

42. Aromatic amino acid aminotransferase tyrosine
   Indolepyruvate + L-Tyrosine ⇌ 3-(4-Hydroxyphenyl)pyruvate + L-Tryptophan  (cytosol)
   Genes: k141_81_32